Metabolic pathways - Jiella pelagia (part 4 of 6)
KEGG pathway jie01100
Organism: Jiella pelagia (Prokaryotes > Bacteria > Alphaproteobacteria > Jiella)
Projected from a reference pathway through KEGG orthologs, so not all of it need apply to this organism.
Only part of this genome's gene assignments is listed here.

Further reactions:
  2,5-Diamino-6-(5-phospho-D-ribosylamino)pyrimidin-4(3H)-one <=> 5-Amino-6-(5'-phosphoribosylamino)uracil. 2,5-Diamino-6-(5-phospho-D-ribosylamino)pyrimidin-4(3H)-one + H2O <=> 5-Amino-6-(5'-phosphoribosylamino)uracil + Ammonia (R03459, EC 3.5.4.26). Catalysed by diaminohydroxyphosphoribosylaminopyrimidine deaminase / 5-amino-6-(5-phosphoribosylamino)uracil reductase: ribD (OH818_05260).
  5-Amino-6-(5'-phosphoribosylamino)uracil <=> 5-Amino-6-(5'-phospho-D-ribitylamino)uracil. 5-Amino-6-(5'-phospho-D-ribitylamino)uracil + NADP+ <=> 5-Amino-6-(5'-phosphoribosylamino)uracil + NADPH + H+ (R03458, EC 1.1.1.193). Catalysed by diaminohydroxyphosphoribosylaminopyrimidine deaminase / 5-amino-6-(5-phosphoribosylamino)uracil reductase: ribD.
  D-Ribulose 5-phosphate <=> L-3,4-Dihydroxybutan-2-one 4-phosphate. D-Ribulose 5-phosphate <=> L-3,4-Dihydroxybutan-2-one 4-phosphate + Formate (R07281, EC 4.1.99.12). Catalysed by 3,4-dihydroxy 2-butanone 4-phosphate synthase / GTP cyclohydrolase II: ribB.
  Riboflavin <=> FMN. ATP + Riboflavin <=> ADP + FMN (R00549, EC 2.7.1.26). Catalysed by riboflavin kinase / FMN adenylyltransferase: OH818_09535.
  FMN <=> FAD. ATP + FMN <=> Diphosphate + FAD (R00161, EC 2.7.7.2). Catalysed by riboflavin kinase / FMN adenylyltransferase: OH818_09535.
  Aminoimidazole ribotide <=> 4-Amino-2-methyl-5-(phosphooxymethyl)pyrimidine. Aminoimidazole ribotide + S-Adenosyl-L-methionine <=> 4-Amino-2-methyl-5-(phosphooxymethyl)pyrimidine + 5'-Deoxyadenosine + L-Methionine + Formate + CO (R03472, EC 4.1.99.17). Catalysed by phosphomethylpyrimidine synthase: thiC (OH818_17575).
  Demethylmenaquinol <=> Menaquinol. Demethylmenaquinol + S-Adenosyl-L-methionine <=> Menaquinol + S-Adenosyl-L-homocysteine (R09736, EC 2.1.1.163). Catalysed by demethylmenaquinone methyltransferase / 2-methoxy-6-polyprenyl-1,4-benzoquinol methylase: ubiE (OH818_16210).
  4-Hydroxybenzoate + all-trans-Polyprenyl diphosphate <=> 4-Hydroxy-3-polyprenylbenzoate. all-trans-Polyprenyl diphosphate + 4-Hydroxybenzoate <=> 4-Hydroxy-3-polyprenylbenzoate + Diphosphate (R05000, EC 2.5.1.39). Catalysed by 4-hydroxybenzoate polyprenyltransferase: ubiA (OH818_16340).
  2-Polyprenyl-6-hydroxyphenol <=> 2-Polyprenyl-6-methoxyphenol. 2-Polyprenyl-6-hydroxyphenol + S-Adenosyl-L-methionine <=> 2-Polyprenyl-6-methoxyphenol + S-Adenosyl-L-homocysteine (R08769, EC 2.1.1.222). Catalysed by 2-polyprenyl-6-hydroxyphenyl methylase / 3-demethylubiquinone-9 3-methyltransferase: ubiG (OH818_11160).
  2-Methoxy-6-all-trans-polyprenyl-1,4-benzoquinol <=> 5-Methoxy-2-methyl-3-(all-trans-polyprenyl)benzene-1,4-diol. S-Adenosyl-L-methionine + 2-Methoxy-6-all-trans-polyprenyl-1,4-benzoquinol <=> S-Adenosyl-L-homocysteine + 5-Methoxy-2-methyl-3-(all-trans-polyprenyl)benzene-1,4-diol (R09737, EC 2.1.1.201). Catalysed by demethylmenaquinone methyltransferase / 2-methoxy-6-polyprenyl-1,4-benzoquinol methylase: ubiE.
  3-Demethylubiquinol <=> Ubiquinol. S-Adenosyl-L-methionine + 3-Demethylubiquinol <=> S-Adenosyl-L-homocysteine + Ubiquinol (R12657, EC 2.1.1.64). Catalysed by 2-polyprenyl-6-hydroxyphenyl methylase / 3-demethylubiquinone-9 3-methyltransferase: ubiG.
  Xylitol <=> D-Xylulose. Xylitol + NAD+ <=> D-Xylulose + NADH + H+ (R01896, EC 1.1.1.14, 1.1.1.9). Catalysed by L-iditol 2-dehydrogenase: OH818_06050; D-xylulose reductase: OH818_14440.
  D-Xylulose <=> D-Xylulose 5-phosphate. ATP + D-Xylulose <=> ADP + D-Xylulose 5-phosphate (R01639, EC 2.7.1.17). Catalysed by xylulokinase: OH818_05985, xylB (OH818_17545).
  trans-Cinnamate <=> cis-3-(3-Carboxyethenyl)-3,5-cyclohexadiene-1,2-diol. trans-Cinnamate + Oxygen + NADH + H+ <=> cis-3-(3-Carboxyethenyl)-3,5-cyclohexadiene-1,2-diol + NAD+ (R06783, EC 1.14.12.19). Catalysed by 3-phenylpropionate/trans-cinnamate dioxygenase ferredoxin reductase component: OH818_00030, OH818_13990, OH818_17705; 3-phenylpropionate/trans-cinnamate dioxygenase ferredoxin component: OH818_00025.
  5-Carboxy-2-pentenoyl-CoA <=> (3S)-3-Hydroxyadipyl-CoA. 5-Carboxy-2-pentenoyl-CoA + H2O <=> (3S)-3-Hydroxyadipyl-CoA (R06942, EC 4.2.1.17). Catalysed by enoyl-CoA hydratase: OH818_16200; 3-hydroxyacyl-CoA dehydrogenase / enoyl-CoA hydratase / 3-hydroxybutyryl-CoA epimerase: OH818_16295, OH818_20560.
  (3S)-3-Hydroxyadipyl-CoA <=> 3-Oxoadipyl-CoA. (3S)-3-Hydroxyadipyl-CoA + NAD+ <=> 3-Oxoadipyl-CoA + NADH + H+ (R06941, EC 1.1.1.157, 1.1.1.35). Catalysed by 3-hydroxybutyryl-CoA dehydrogenase: OH818_05390; 3-hydroxyacyl-CoA dehydrogenase / enoyl-CoA hydratase / 3-hydroxybutyryl-CoA epimerase: OH818_16295, OH818_20560.
  Coproporphyrin III <=> Fe-coproporphyrin III. Fe-coproporphyrin III + 2 H+ <=> Coproporphyrin III + Fe2+ (R11329, EC 4.99.1.9). Catalysed by protoporphyrin/coproporphyrin ferrochelatase: hemH.
  L-Galactose <=> L-Galactono-1,4-lactone. L-Galactose + NAD+ <=> L-Galactono-1,4-lactone + NADH + H+ (R07675, EC 1.1.1.122). Catalysed by D-threo-aldose 1-dehydrogenase: OH818_18815.
  Oxaloacetate <=> L-Aspartate. L-Aspartate + 2-Oxoglutarate <=> Oxaloacetate + L-Glutamate (R00355, EC 2.6.1.1). Catalysed by aspartate aminotransferase: OH818_02725.
  Glycine <=> 5-Aminolevulinate. Succinyl-CoA + Glycine <=> 5-Aminolevulinate + CoA + CO2 (R00830, EC 2.3.1.37). Catalysed by 5-aminolevulinate synthase: hemA (OH818_14015).
  Indoleglycerol phosphate <=> Indole. Indoleglycerol phosphate <=> Indole + D-Glyceraldehyde 3-phosphate (R02340, EC 4.2.1.20). Catalysed by tryptophan synthase alpha chain: trpA (OH818_09750).
  7-Cyano-7-carbaguanine <=> 7-Aminomethyl-7-carbaguanine. 7-Aminomethyl-7-carbaguanine + 2 NADP+ <=> 7-Cyano-7-carbaguanine + 2 NADPH + 2 H+ (R07605, EC 1.7.1.13). Catalysed by 7-cyano-7-deazaguanine reductase: queF (OH818_21195).
  Acetate <=> Acetyl phosphate. ATP + Acetate <=> ADP + Acetyl phosphate (R00315, EC 2.7.2.1). Catalysed by acetate kinase: OH818_24305.
  Acetate <=> Acetyl-CoA. ATP + Acetate + CoA <=> AMP + Diphosphate + Acetyl-CoA (R00235, EC 6.2.1.1). Catalysed by acetyl-CoA synthetase: OH818_08645.
  D-Glucose 1-phosphate <=> UDP-glucose. UTP + D-Glucose 1-phosphate <=> Diphosphate + UDP-glucose (R00289, EC 2.7.7.9). Catalysed by UTP--glucose-1-phosphate uridylyltransferase: galU (OH818_07185).
  L-Gulonate <=> L-Gulono-1,4-lactone. L-Gulono-1,4-lactone + H2O <=> L-Gulonate (R02933, EC 3.1.1.17). Catalysed by gluconolactonase: OH818_11225.
  5,10-Methylenetetrahydrofolate <=> 5-Methyltetrahydrofolate. 5-Methyltetrahydrofolate + NAD+ <=> 5,10-Methylenetetrahydrofolate + NADH + H+ (R07168, EC 1.5.1.54). Catalysed by methylenetetrahydrofolate reductase (NADH): metF (OH818_05555).
  2-Oxo-3-hydroxy-4-phosphobutanoate <=> O-Phospho-4-hydroxy-L-threonine. O-Phospho-4-hydroxy-L-threonine + 2-Oxoglutarate <=> 2-Oxo-3-hydroxy-4-phosphobutanoate + L-Glutamate (R05085, EC 2.6.1.52). Catalysed by phosphoserine aminotransferase: OH818_08595.
  3-Amino-2-oxopropyl phosphate <=> Pyridoxine phosphate. 3-Amino-2-oxopropyl phosphate + 1-Deoxy-D-xylulose 5-phosphate <=> Pyridoxine phosphate + Orthophosphate + 2 H2O (R05838, EC 2.6.99.2). Catalysed by pyridoxine 5-phosphate synthase: OH818_22885.
  Pyridoxine phosphate <=> Pyridoxal phosphate. Pyridoxine phosphate + Oxygen <=> Hydrogen peroxide + Pyridoxal phosphate (R00278, EC 1.4.3.5). Catalysed by pyridoxamine 5'-phosphate oxidase: pdxH (OH818_25625).
  2-trans,6-trans-Farnesal <=> Farnesoic acid. 2-trans,6-trans-Farnesal + NAD+ + H2O <=> Farnesoic acid + NADH + H+ (R08146, EC 1.2.1.3). Catalysed by aldehyde dehydrogenase (NAD+): OH818_06070, OH818_14595, OH818_24870.
  N-Carbamoyl-L-aspartate <=> (S)-Dihydroorotate. (S)-Dihydroorotate + H2O <=> N-Carbamoyl-L-aspartate (R01993, EC 3.5.2.3). Catalysed by dihydroorotase: pyrC (OH818_04890), OH818_26405.
  (S)-Dihydroorotate <=> Orotate. (S)-Dihydroorotate + NAD+ <=> Orotate + H+ + NADH (R01869, EC 1.3.1.14). Catalysed by dihydroorotate dehydrogenase (NAD+) catalytic subunit: OH818_05915.
  Orotate + 5-Phospho-alpha-D-ribose 1-diphosphate <=> Orotidine 5'-phosphate. Orotidine 5'-phosphate + Diphosphate <=> Orotate + 5-Phospho-alpha-D-ribose 1-diphosphate (R01870, EC 2.4.2.10). Catalysed by orotate phosphoribosyltransferase: OH818_05925, OH818_25695.
  (S)-Malate <=> Glyoxylate. (S)-Malate + CoA <=> Acetyl-CoA + H2O + Glyoxylate (R00472, EC 2.3.3.9). Catalysed by malate synthase: OH818_21885.
  Nicotinate <=> 6-Hydroxynicotinate. Nicotinate + H2O + 2 Ferricytochrome <=> 6-Hydroxynicotinate + 2 Ferrocytochrome + 2 H+ (R09473, EC 1.17.2.1). Catalysed by nicotinate dehydrogenase subunit A: OH818_26800; nicotinate dehydrogenase subunit B: OH818_26805.
  Maleic acid <=> Fumarate (R01087, EC 5.2.1.1). Catalysed by maleate isomerase: eutA (OH818_05845), OH818_20435, OH818_24035.
  L-Threonine <=> 2-Oxobutanoate. L-Threonine <=> 2-Oxobutanoate + Ammonia (R00996, EC 4.3.1.19). Catalysed by threonine dehydratase: eutB, ilvA.
  S-Adenosyl-L-homocysteine <=> S-Ribosyl-L-homocysteine. S-Adenosyl-L-homocysteine + H2O <=> S-Ribosyl-L-homocysteine + Adenine (R00194, EC 3.2.2.9). Catalysed by adenosylhomocysteine nucleosidase: OH818_15830, OH818_26905.
  [5-(Aminomethyl)furan-3-yl]methyl phosphate <=> [5-(Aminomethyl)furan-3-yl]methyl diphosphate. [5-(Aminomethyl)furan-3-yl]methyl phosphate + ATP <=> [5-(Aminomethyl)furan-3-yl]methyl diphosphate + ADP (R11039, EC 2.7.4.31). Catalysed by 5-(aminomethyl)-3-furanmethanol phosphate kinase: OH818_03275.
  Chorismate <=> Anthranilate. Chorismate + Ammonia <=> Anthranilate + Pyruvate + H2O (R00985, EC 4.1.3.27). Catalysed by anthranilate synthase: OH818_05195.
  Chorismate <=> Anthranilate. Chorismate + L-Glutamine <=> Anthranilate + Pyruvate + L-Glutamate (R00986, EC 4.1.3.27). Catalysed by anthranilate synthase: OH818_05195.
  Anthranilate <=> N-(5-Phospho-D-ribosyl)anthranilate. N-(5-Phospho-D-ribosyl)anthranilate + Diphosphate <=> Anthranilate + 5-Phospho-alpha-D-ribose 1-diphosphate (R01073, EC 2.4.2.18). Catalysed by anthranilate phosphoribosyltransferase: trpD (OH818_08330).
  N-(5-Phospho-D-ribosyl)anthranilate <=> 1-(2-Carboxyphenylamino)-1-deoxy-D-ribulose 5-phosphate (R03509, EC 5.3.1.24). Catalysed by phosphoribosylanthranilate isomerase: OH818_09775.
  Indoleglycerol phosphate <=> L-Tryptophan. L-Serine + Indoleglycerol phosphate <=> L-Tryptophan + D-Glyceraldehyde 3-phosphate + H2O (R02722, EC 4.2.1.20). Catalysed by tryptophan synthase alpha chain: trpA.
  (2R)-3-Sulfolactate <=> 3-Sulfopyruvate. (2R)-3-Sulfolactate + NAD+ <=> 3-Sulfopyruvate + NADH + H+ (R07136, EC 1.1.1.37). Catalysed by malate dehydrogenase: mdh.
  N-Acetylornithine <=> L-Ornithine. N-Acetylornithine + H2O <=> Acetate + L-Ornithine (R00669, EC 3.5.1.16). Catalysed by acetylornithine deacetylase: argE, OH818_27555.
  L-Tyrosine <=> 3-(4-Hydroxyphenyl)pyruvate. L-Tyrosine + 2-Oxoglutarate <=> 3-(4-Hydroxyphenyl)pyruvate + L-Glutamate (R00734, EC 2.6.1.1, 2.6.1.9). Catalysed by aspartate aminotransferase: OH818_02725; histidinol-phosphate aminotransferase: OH818_14060, hisC.
  3-Oxopropanoate <=> Acetyl-CoA. 3-Oxopropanoate + CoA + NAD+ <=> Acetyl-CoA + CO2 + NADH + H+ (R00705, EC 1.2.1.18, 1.2.1.27). Catalysed by malonate-semialdehyde dehydrogenase (acetylating) / methylmalonate-semialdehyde dehydrogenase: OH818_18280.
  3-Oxopropanoate <=> Acetyl-CoA. 3-Oxopropanoate + CoA + NADP+ <=> Acetyl-CoA + CO2 + NADPH + H+ (R00706, EC 1.2.1.18). Catalysed by malonate-semialdehyde dehydrogenase (acetylating) / methylmalonate-semialdehyde dehydrogenase: OH818_18280.
  5-Carboxymethyl-2-hydroxymuconate <=> 5-Carboxy-2-oxohept-3-enedioate (R04379, EC 5.3.3.10). Catalysed by 5-carboxymethyl-2-hydroxymuconate isomerase: OH818_17745.
  D-Galacturonate <=> D-Tagaturonate (R01983, EC 5.3.1.12). Catalysed by glucuronate isomerase: uxaC.
  GTP <=> (8S)-3',8-Cyclo-7,8-dihydroguanosine 5'-triphosphate. GTP + S-Adenosyl-L-methionine + Reduced acceptor <=> (8S)-3',8-Cyclo-7,8-dihydroguanosine 5'-triphosphate + 5'-Deoxyadenosine + L-Methionine + Acceptor (R09394, EC 4.1.99.22). Catalysed by GTP 3',8-cyclase: moaA (OH818_10655).
  (8S)-3',8-Cyclo-7,8-dihydroguanosine 5'-triphosphate <=> Precursor Z. (8S)-3',8-Cyclo-7,8-dihydroguanosine 5'-triphosphate + H2O <=> Precursor Z + Diphosphate (R11372, EC 4.6.1.17). Catalysed by cyclic pyranopterin monophosphate synthase: moaC (OH818_08340).
  Molybdopterin <=> Adenylated molybdopterin. ATP + Molybdopterin <=> Diphosphate + Adenylated molybdopterin (R09726, EC 2.7.7.75). Catalysed by molybdopterin adenylyltransferase: moaB (OH818_09060).
  Uracil <=> (Z)-3-Ureidoacrylate peracid. Uracil + Reduced FMN + Oxygen <=> (Z)-3-Ureidoacrylate peracid + FMN (R09936, EC 1.14.99.46). Catalysed by flavin reductase: OH818_06240.
  3-Aminopropanal <=> beta-Alanine. 3-Aminopropanal + NAD+ + H2O <=> beta-Alanine + NADH + H+ (R00904, EC 1.2.1.3). Catalysed by aldehyde dehydrogenase (NAD+): OH818_06070, OH818_14595, OH818_24870.
  CDP-glucose <=> CDP-4-dehydro-6-deoxy-D-glucose. CDP-glucose <=> CDP-4-dehydro-6-deoxy-D-glucose + H2O (R02426, EC 4.2.1.45). Catalysed by CDP-glucose 4,6-dehydratase: rfbG (OH818_12650).
  L-Histidine <=> Hercynine. L-Histidine + 3 S-Adenosyl-L-methionine + H+ <=> Hercynine + 3 S-Adenosyl-L-homocysteine (R01169, EC 2.1.1.44). Catalysed by L-histidine Nalpha-methyltransferase: egtD (OH818_10550).
  UDP-N-acetyl-alpha-D-glucosamine <=> UDP-N-acetyl-2-amino-2-deoxy-D-glucuronate. UDP-N-acetyl-alpha-D-glucosamine + 2 NAD+ + H2O <=> UDP-N-acetyl-2-amino-2-deoxy-D-glucuronate + 2 NADH + 2 H+ (R00421, EC 1.1.1.136). Catalysed by UDP-N-acetyl-D-glucosamine dehydrogenase: OH818_26270.
  gamma-Carotene <=> 1'-Hydroxy-gamma-carotene. gamma-Carotene + H2O <=> 1'-Hydroxy-gamma-carotene (R07516, EC 4.2.1.131). Catalysed by carotenoid 1,2-hydratase: OH818_18180.
  Agmatine <=> Putrescine. Agmatine + H2O <=> Putrescine + Urea (R01157, EC 3.5.3.11). Catalysed by agmatinase: speB (OH818_02475), OH818_06565, speB (OH818_26340).
  N4-Acetylaminobutanal <=> 4-Acetamidobutanoate. N4-Acetylaminobutanal + NAD+ + H2O <=> 4-Acetamidobutanoate + NADH + H+ (R05050, EC 1.2.1.3). Catalysed by aldehyde dehydrogenase (NAD+): OH818_06070, OH818_14595, OH818_24870.
  gamma-L-Glutamylputrescine <=> gamma-Glutamyl-gamma-aminobutyraldehyde. gamma-L-Glutamylputrescine + H2O + Oxygen <=> gamma-Glutamyl-gamma-aminobutyraldehyde + Ammonia + Hydrogen peroxide (R07415, EC 1.4.3.-). Catalysed by gamma-glutamylputrescine oxidase: OH818_13385.
  D-Arabinose 5-phosphate <=> 3-Deoxy-D-manno-octulosonate 8-phosphate. 3-Deoxy-D-manno-octulosonate 8-phosphate + Orthophosphate <=> Phosphoenolpyruvate + D-Arabinose 5-phosphate + H2O (R03254, EC 2.5.1.55). Catalysed by 2-dehydro-3-deoxyphosphooctonate aldolase (KDO 8-P synthase): kdsA (OH818_08295).
  D-arabino-Hex-3-ulose 6-phosphate <=> D-Fructose 6-phosphate (R05339, EC 5.3.1.27). Catalysed by 6-phospho-3-hexuloisomerase: OH818_14325.
  6-Phospho-D-gluconate <=> 2-Dehydro-3-deoxy-6-phospho-D-gluconate. 6-Phospho-D-gluconate <=> 2-Dehydro-3-deoxy-6-phospho-D-gluconate + H2O (R02036, EC 4.2.1.12). Catalysed by phosphogluconate dehydratase: edd (OH818_13350).
  (S)-Malate <=> Pyruvate + CO2. (S)-Malate + NADP+ <=> Pyruvate + CO2 + NADPH + H+ (R00216, EC 1.1.1.40). Catalysed by malate dehydrogenase (oxaloacetate-decarboxylating)(NADP+): OH818_17785.
  Sulfate <=> Adenylyl sulfate. ATP + Sulfate <=> Diphosphate + Adenylyl sulfate (R00529, EC 2.7.7.4). Catalysed by sulfate adenylyltransferase subunit 1: cysN (OH818_15230); sulfate adenylyltransferase subunit 2: cysD (OH818_08455).
  D-Galactose <=> alpha-D-Galactose (R10619, EC 5.1.3.3). Catalysed by aldose 1-epimerase: OH818_18310.
  2-Oxo-2,3-dihydrofuran-5-acetate <=> 3-Oxoadipate. 2-Oxo-2,3-dihydrofuran-5-acetate + H2O <=> 3-Oxoadipate (R02991, EC 3.1.1.24). Catalysed by 3-oxoadipate enol-lactonase: pcaD (OH818_10420).
  1-Acyl-sn-glycerol 3-phosphate <=> Phosphatidate. Phosphatidate + CoA <=> 1-Acyl-sn-glycerol 3-phosphate + Acyl-CoA (R02241, EC 2.3.1.51). Catalysed by 1-acyl-sn-glycerol-3-phosphate acyltransferase: OH818_22050.
  2,5-Dioxopentanoate <=> 2-Oxoglutarate. 2,5-Dioxopentanoate + NADP+ + H2O <=> 2-Oxoglutarate + NADPH + H+ (R00264, EC 1.2.1.3). Catalysed by aldehyde dehydrogenase (NAD+): OH818_06070, OH818_14595, OH818_24870.
  (S)-1-Pyrroline-5-carboxylate <=> L-Proline. L-Proline + NAD+ <=> (S)-1-Pyrroline-5-carboxylate + NADH + H+ (R01248, EC 1.5.1.2). Catalysed by pyrroline-5-carboxylate reductase: proC.
  Phenylpyruvate <=> L-Phenylalanine. L-Phenylalanine + 2-Oxoglutarate <=> Phenylpyruvate + L-Glutamate (R00694, EC 2.6.1.1, 2.6.1.9). Catalysed by aspartate aminotransferase: OH818_02725; histidinol-phosphate aminotransferase: OH818_14060, hisC.
  Prephenate <=> 3-(4-Hydroxyphenyl)pyruvate. Prephenate + NAD+ <=> 3-(4-Hydroxyphenyl)pyruvate + CO2 + NADH + H+ (R01728, EC 1.3.1.12). Catalysed by cyclohexadieny/prephenate dehydrogenase: OH818_27790.
  Succinate semialdehyde <=> Succinate. Succinate semialdehyde + NAD+ + H2O <=> Succinate + NADH + H+ (R00713, EC 1.2.1.16). Catalysed by succinate-semialdehyde dehydrogenase / glutarate-semialdehyde dehydrogenase: OH818_05730.
  Succinate semialdehyde <=> Succinate. Succinate semialdehyde + NADP+ + H2O <=> Succinate + NADPH + H+ (R00714, EC 1.2.1.16, 1.2.1.79). Catalysed by succinate-semialdehyde dehydrogenase / glutarate-semialdehyde dehydrogenase: OH818_05730.
  L-Arogenate <=> L-Tyrosine. L-Arogenate + NAD+ <=> L-Tyrosine + CO2 + NADH + H+ (R00732, EC 1.3.1.43). Catalysed by cyclohexadieny/prephenate dehydrogenase: OH818_27790.
  L-Ornithine <=> Putrescine. L-Ornithine <=> Putrescine + CO2 (R00670, EC 4.1.1.17). Catalysed by ornithine decarboxylase: OH818_05545.
  gamma-L-Glutamyl-L-cysteine <=> Glutathione. ATP + gamma-L-Glutamyl-L-cysteine + Glycine <=> ADP + Orthophosphate + Glutathione (R00497, EC 6.3.2.3). Catalysed by glutathione synthase: gshB (OH818_06725).
  Choline <=> Betaine aldehyde. Choline + Acceptor <=> Betaine aldehyde + Reduced acceptor (R01025, EC 1.1.99.1). Catalysed by choline dehydrogenase: betA (OH818_07370).
  Nitrite <=> Ammonia. Ammonia + 3 NAD+ + 2 H2O <=> Nitrite + 3 NADH + 3 H+ (R00787, EC 1.7.1.4). Catalysed by nitrite reductase [NAD(P)H] small subunit: nirD (OH818_11305).
  Nitrite <=> Ammonia. Ammonia + 3 NADP+ + 2 H2O <=> Nitrite + 3 NADPH + 3 H+ (R00789, EC 1.7.1.4). Catalysed by nitrite reductase [NAD(P)H] small subunit: nirD.
  Starch <=> D-Glucose 1-phosphate. Starch + Orthophosphate <=> Amylose + D-Glucose 1-phosphate (R02111, EC 2.4.1.1). Catalysed by glycogen debranching enzyme: glgX (OH818_05790).
  UDP-alpha-D-galactose <=> UDP-alpha-D-galactofuranose (R00505, EC 5.4.99.9). Catalysed by UDP-galactopyranose mutase: glf (OH818_05275).
  Hexadecanoic acid <=> Palmitoyl-CoA. ATP + Hexadecanoic acid + CoA <=> AMP + Palmitoyl-CoA + Diphosphate (R01280, EC 6.2.1.3). Catalysed by long-chain-fatty-acid---CoA ligase: OH818_10220.
  Ubiquinone + NADH + H+ => Ubiquinol + NAD+. Ubiquinone + NADH + H+ + 4 H+ <=> Ubiquinol + NAD+ + 4 H+ (R11945, EC 7.1.1.2). Catalysed by NADH-quinone oxidoreductase subunit A: OH818_02450; NADH-quinone oxidoreductase subunit B: OH818_02445; NADH-quinone oxidoreductase subunit C: OH818_02440; NADH-quinone oxidoreductase subunit E: nuoE (OH818_02420); NADH-quinone oxidoreductase subunit F: nuoF (OH818_02415); NADH-quinone oxidoreductase subunit I: nuoI (OH818_02390); NADH-quinone oxidoreductase subunit J: OH818_02385; NADH-quinone oxidoreductase subunit K: nuoK (OH818_02380); NADH-quinone oxidoreductase subunit M: OH818_02370, OH818_24585; NAD(P)H-quinone oxidoreductase subunit 4L: nuoK (OH818_24600).
  D-Ribose 5-phosphate <=> 5-Phospho-alpha-D-ribose 1-diphosphate. ATP + D-Ribose 5-phosphate <=> AMP + 5-Phospho-alpha-D-ribose 1-diphosphate (R01049, EC 2.7.6.1). Catalysed by ribose-phosphate pyrophosphokinase: OH818_04390.
  Thiosulfate <=> Sulfate. Thiosulfate + 5 H2O + 8 Ferricytochrome c <=> 2 Sulfate + 8 Ferrocytochrome c + 10 H+ (R10151). Catalysed by L-cysteine S-thiosulfotransferase: soxA (OH818_03510); L-cysteine S-thiosulfotransferase: soxX (OH818_03525); S-sulfosulfanyl-L-cysteine sulfohydrolase: soxB (OH818_03505); sulfane dehydrogenase subunit SoxC: soxC (OH818_03500); sulfur-oxidizing protein SoxY: soxY (OH818_03520); sulfur-oxidizing protein SoxZ: soxZ (OH818_03515).
  2-Oxoadipate <=> Glutaryl-CoA. 2-Oxoadipate + CoA + NAD+ <=> Glutaryl-CoA + CO2 + NADH + H+ (R01933, EC 1.2.1.-). Catalysed by dihydrolipoyl dehydrogenase: lpdA.
  3-Dehydroshikimate <=> 3,4-Dihydroxybenzoate. 3-Dehydroshikimate <=> 3,4-Dihydroxybenzoate + H2O (R01627, EC 4.2.1.118). Catalysed by 3-dehydroshikimate dehydratase: OH818_14520.
  Malonyl-[acyl-carrier protein] + Hexadecanoyl-[acp] <=> 3-Oxostearoyl-[acp]. Hexadecanoyl-[acp] + Malonyl-[acyl-carrier protein] <=> 3-Oxostearoyl-[acp] + Acyl-carrier protein + CO2 (R07762, EC 2.3.1.41). Catalysed by 3-oxoacyl-[acyl-carrier-protein] synthase I: fabB.
  3-Oxostearoyl-[acp] <=> (3R)-3-Hydroxyoctadecanoyl-[acyl-carrier protein]. 3-Oxostearoyl-[acp] + NADPH + H+ <=> (3R)-3-Hydroxyoctadecanoyl-[acyl-carrier protein] + NADP+ (R07763, EC 1.1.1.100). Catalysed by 3-oxoacyl-[acyl-carrier protein] reductase: OH818_13780, OH818_13785, OH818_14600, fabG, OH818_23960.
  (3R)-3-Hydroxyoctadecanoyl-[acyl-carrier protein] <=> (2E)-Octadecenoyl-[acp]. (3R)-3-Hydroxyoctadecanoyl-[acyl-carrier protein] <=> (2E)-Octadecenoyl-[acp] + H2O (R07764, EC 2.3.1.-, 4.2.1.-). Catalysed by 3-hydroxyacyl-[acyl-carrier-protein] dehydratase: fabZ.
  (2E)-Octadecenoyl-[acp] <=> Octadecanoyl-[acyl-carrier protein]. (2E)-Octadecenoyl-[acp] + NADH + H+ <=> Octadecanoyl-[acyl-carrier protein] + NAD+ (R07765, EC 1.3.1.9). Catalysed by enoyl-[acyl-carrier protein] reductase I: fabI.
  Retinol <=> Retinal. Retinol + NAD+ <=> Retinal + NADH + H+ (R02124, EC 1.1.1.1). Catalysed by S-(hydroxymethyl)glutathione dehydrogenase / alcohol dehydrogenase: OH818_18955; alcohol dehydrogenase, propanol-preferring: adhP (OH818_11250).
  Acetyl-CoA <=> Malonyl-CoA. Malonyl-CoA <=> Acetyl-CoA + CO2 (R00233, EC 4.1.1.9). Catalysed by malonyl-CoA decarboxylase: OH818_22370.
  Acetoacetyl-CoA <=> Acetoacetate. ATP + Acetoacetate + CoA <=> AMP + Diphosphate + Acetoacetyl-CoA (R01357, EC 6.2.1.16). Catalysed by acetoacetyl-CoA synthetase: OH818_21030.
  Acetoacetyl-CoA <=> (S)-3-Hydroxybutanoyl-CoA. (S)-3-Hydroxybutanoyl-CoA + NADP+ <=> Acetoacetyl-CoA + NADPH + H+ (R01976, EC 1.1.1.157). Catalysed by 3-hydroxybutyryl-CoA dehydrogenase: OH818_05390.
  (S)-3-Hydroxybutanoyl-CoA <=> (R)-3-Hydroxybutanoyl-CoA (R03276, EC 5.1.2.3). Catalysed by 3-hydroxyacyl-CoA dehydrogenase / enoyl-CoA hydratase / 3-hydroxybutyryl-CoA epimerase: OH818_16295, OH818_20560.
  Methylmalonate <=> (R)-Methylmalonyl-CoA. Methylmalonate + CoA + ATP <=> (R)-Methylmalonyl-CoA + AMP + Diphosphate (R03383, EC 6.2.1.-). Catalysed by malonyl-CoA/methylmalonyl-CoA synthetase: OH818_22365.
  Propanoyl-CoA <=> Enzyme N6-(S-propyldihydrolipoyl)lysine. Propanoyl-CoA + Enzyme N6-(dihydrolipoyl)lysine <=> CoA + Enzyme N6-(S-propyldihydrolipoyl)lysine (R10998, EC 2.3.1.168). Catalysed by 2-oxoisovalerate dehydrogenase E2 component (dihydrolipoyl transacylase): OH818_04325.
  L-Glutamate <=> L-Glutamine. L-Glutamine + H2O <=> L-Glutamate + Ammonia (R00256, EC 3.5.1.2, 6.3.5.5). Catalysed by glutaminase: OH818_05455; carbamoyl-phosphate synthase small subunit: carA; phosphoribosylformylglycinamidine synthase subunit PurQ / glutaminase: purQ.
  L-Glutamate <=> D-Glutamate (R00260, EC 5.1.1.3). Catalysed by glutamate racemase: murI (OH818_23940).
  2-Oxoglutarate <=> L-Glutamate. 2 L-Glutamate + NADP+ <=> L-Glutamine + 2-Oxoglutarate + NADPH + H+ (R00114, EC 1.4.1.13). Catalysed by glutamate synthase (NADPH) small chain: OH818_07200.
  2-Oxoglutarate <=> L-Glutamate. L-Glutamate + NAD+ + H2O <=> 2-Oxoglutarate + Ammonia + NADH + H+ (R00243, EC 1.4.1.2). Catalysed by glutamate dehydrogenase: OH818_08845.
  Glyoxylate <=> Glycolate. Glycolate + NADP+ <=> Glyoxylate + NADPH + H+ (R00465, EC 1.1.1.79). Catalysed by glyoxylate/hydroxypyruvate reductase: OH818_06950, OH818_24810, OH818_24860.
  (4R)-4-Hydroxy-2-oxoglutarate <=> L-erythro-4-Hydroxyglutamate. L-erythro-4-Hydroxyglutamate + 2-Oxoglutarate <=> (4R)-4-Hydroxy-2-oxoglutarate + L-Glutamate (R05052, EC 2.6.1.1). Catalysed by aspartate aminotransferase: OH818_02725.
  (4R)-4-Hydroxy-2-oxoglutarate <=> L-erythro-4-Hydroxyglutamate. D-Aspartate + (4R)-4-Hydroxy-2-oxoglutarate <=> Oxaloacetate + L-erythro-4-Hydroxyglutamate (R05053, EC 2.6.1.21). Catalysed by D-alanine transaminase: OH818_09135.
  Glyoxylate <=> Glycolate. Glycolate + Acceptor <=> Glyoxylate + Reduced acceptor (R00476, EC 1.1.99.14). Catalysed by glycolate dehydrogenase FAD-binding subunit: glcE.
  L-Serine + Glyoxylate <=> Glycine + Hydroxypyruvate. L-Serine + Pyruvate <=> Hydroxypyruvate + L-Alanine (R00585, EC 2.6.1.51). Catalysed by alanine-glyoxylate transaminase / serine-glyoxylate transaminase / serine-pyruvate transaminase: OH818_16320, OH818_19195.
  Hydroxypyruvate <=> 2-Hydroxy-3-oxopropanoate (R01394, EC 5.3.1.22). Catalysed by hydroxypyruvate isomerase: OH818_18770.
  Glycine <=> L-Threonine. L-Threonine <=> Glycine + Acetaldehyde (R00751, EC 4.1.2.48). Catalysed by threonine aldolase: OH818_13405, OH818_22080.
  alpha-Aminopropiononitrile <=> Alanine. alpha-Aminopropiononitrile + 2 H2O <=> Alanine + Ammonia (R03542, EC 3.5.5.1). Catalysed by nitrilase: OH818_19375.
  gamma-Amino-gamma-cyanobutanoate <=> Glutamate. gamma-Amino-gamma-cyanobutanoate + 2 H2O <=> Glutamate + Ammonia (R01887, EC 3.5.5.1). Catalysed by nitrilase: OH818_19375.
  Acetate <=> Acetyl adenylate. ATP + Acetate <=> Diphosphate + Acetyl adenylate (R00316, EC 6.2.1.1). Catalysed by acetyl-CoA synthetase: OH818_08645.
  Acetyl adenylate <=> Acetyl-CoA. Acetyl adenylate + CoA <=> AMP + Acetyl-CoA (R00236, EC 6.2.1.1). Catalysed by acetyl-CoA synthetase: OH818_08645.
  Acetaldehyde <=> Acetate. Acetaldehyde + NAD+ + H2O <=> Acetate + NADH + H+ (R00710, EC 1.2.1.3). Catalysed by aldehyde dehydrogenase (NAD+): OH818_06070, OH818_14595, OH818_24870; alcohol / (R,R)-butanediol / aldehyde dehydrogenase: OH818_00355.
  Acetaldehyde <=> Phosphonoacetaldehyde. Phosphonoacetaldehyde + H2O <=> Acetaldehyde + Orthophosphate (R00747, EC 3.11.1.1). Catalysed by phosphonoacetaldehyde hydrolase: OH818_23725.
  Methylphosphonate <=> alpha-D-Ribose 1-methylphosphonate 5-triphosphate. ATP + Methylphosphonate <=> alpha-D-Ribose 1-methylphosphonate 5-triphosphate + Adenine (R10185, EC 2.7.8.37). Catalysed by alpha-D-ribose 1-methylphosphonate 5-triphosphate synthase subunit PhnL: phnL (OH818_16000); alpha-D-ribose 1-methylphosphonate 5-triphosphate synthase subunit PhnH: phnH (OH818_16035); alpha-D-ribose 1-methylphosphonate 5-triphosphate synthase subunit PhnG: phnG (OH818_16040).
  alpha-D-Ribose 1,2-cyclic phosphate 5-phosphate <=> D-Ribose 1,5-bisphosphate. alpha-D-Ribose 1,2-cyclic phosphate 5-phosphate + H2O <=> D-Ribose 1,5-bisphosphate (R10205, EC 3.1.4.55). Catalysed by phosphoribosyl 1,2-cyclic phosphate phosphodiesterase: OH818_26475.
  D-Ribose 1,5-bisphosphate <=> 5-Phospho-alpha-D-ribose 1-diphosphate. D-Ribose 1,5-bisphosphate + ATP <=> 5-Phospho-alpha-D-ribose 1-diphosphate + ADP (R06836, EC 2.7.4.23). Catalysed by ribose 1,5-bisphosphokinase: phnN (OH818_15970).
  Acetyl phosphate <=> Acetate. Acetyl phosphate + H2O <=> Acetate + Orthophosphate (R00317, EC 3.6.1.7). Catalysed by acylphosphatase: OH818_27175.
  Pyruvate <=> Acetyl-CoA. Pyruvate + CoA + NAD+ <=> Acetyl-CoA + CO2 + NADH + H+ (R00209, EC 1.2.1.104). Catalysed by pyruvate dehydrogenase E1 component subunit beta: OH818_25850; dihydrolipoyl dehydrogenase: lpdA.
  L-Cysteate <=> 3-Sulfopyruvate. L-Cysteate + 2-Oxoglutarate <=> 3-Sulfopyruvate + L-Glutamate (R02433, EC 2.6.1.1). Catalysed by aspartate aminotransferase: OH818_02725.
  Pyruvate <=> D-Alanine. D-Alanine + 2-Oxoglutarate <=> Pyruvate + D-Glutamate (R01148, EC 2.6.1.21). Catalysed by D-alanine transaminase: OH818_09135.
  D-Alanine <=> D-Alanyl-D-alanine. ATP + 2 D-Alanine <=> ADP + Orthophosphate + D-Alanyl-D-alanine (R01150, EC 6.3.2.4). Catalysed by D-alanine-D-alanine ligase: OH818_21900, OH818_22555.
  Pyruvate <=> D-Alanine. D-Amino acid + Pyruvate <=> 2-Oxo acid + D-Alanine (R01344, EC 2.6.1.21). Catalysed by D-alanine transaminase: OH818_09135.
  Pyruvate <=> Mercaptopyruvate. Mercaptopyruvate + Thioredoxin <=> Hydrogen sulfide + Pyruvate + Thioredoxin disulfide (R03105, EC 2.8.1.2). Catalysed by thiosulfate/3-mercaptopyruvate sulfurtransferase: sseA (OH818_09640).
  3-Sulfinylpyruvate <=> 3-Sulfino-L-alanine. 3-Sulfino-L-alanine + 2-Oxoglutarate <=> 3-Sulfinylpyruvate + L-Glutamate (R02619, EC 2.6.1.1). Catalysed by aspartate aminotransferase: OH818_02725.
  Mercaptopyruvate <=> L-Cysteine. L-Cysteine + 2-Oxoglutarate <=> Mercaptopyruvate + Glutamate (R00896, EC 2.6.1.1). Catalysed by aspartate aminotransferase: OH818_02725.
  Phosphoenolpyruvate <=> Pyruvate. Nucleoside triphosphate + Pyruvate <=> NDP + Phosphoenolpyruvate (R02320, EC 2.7.1.40). Catalysed by pyruvate kinase: pyk.
  Glycine + Glyoxylate <=> D-erythro-3-Hydroxyaspartate. D-erythro-3-Hydroxyaspartate <=> Glycine + Glyoxylate (R09718, EC 4.1.3.41). Catalysed by 3-hydroxy-D-aspartate aldolase: OH818_25035.
  Glyoxylate <=> Glycolate. Glycolate + NAD+ <=> Glyoxylate + NADH + H+ (R00717, EC 1.1.1.29). Catalysed by glycerate dehydrogenase: OH818_15875.
  2-Oxoglutarate <=> Succinyl-CoA. 2-Oxoglutarate + CoA + NAD+ <=> Succinyl-CoA + CO2 + NADH + H+ (R08549, EC 1.2.1.105). Catalysed by dihydrolipoyl dehydrogenase: lpdA.
  D-Glutamate <=> D-Glutamine. D-Glutamine + H2O <=> D-Glutamate + Ammonia (R01579, EC 3.5.1.2). Catalysed by glutaminase: OH818_05455; phosphoribosylformylglycinamidine synthase subunit PurQ / glutaminase: purQ.
  (3S)-Citramalyl-CoA <=> (S)-2-Methylmalate. Succinyl-CoA + (S)-2-Methylmalate <=> Succinate + (3S)-Citramalyl-CoA (R03154, EC 2.8.3.22). Catalysed by itaconate CoA-transferase: OH818_14550.
  Succinate semialdehyde <=> 2,4-Dihydroxyhept-2-enedioate. Succinate semialdehyde + Pyruvate <=> 2,4-Dihydroxyhept-2-enedioate (R01647, EC 4.1.2.52). Catalysed by 4-hydroxy-2-oxoheptanedioate aldolase: OH818_00075, OH818_10565, hpaI (OH818_17780).
  2-Methylpropanoyl-CoA <=> 2-Methylprop-2-enoyl-CoA. 2-Methylpropanoyl-CoA + Acceptor <=> 2-Methylprop-2-enoyl-CoA + Reduced acceptor (R02661, EC 1.3.8.7). Catalysed by acyl-CoA dehydrogenase: OH818_02025, OH818_04945, OH818_14620.
  2-Methylprop-2-enoyl-CoA <=> (S)-3-Hydroxyisobutyryl-CoA. 2-Methylprop-2-enoyl-CoA + H2O <=> (S)-3-Hydroxyisobutyryl-CoA (R04224, EC 4.2.1.17). Catalysed by enoyl-CoA hydratase: OH818_16200; 3-hydroxyacyl-CoA dehydrogenase / enoyl-CoA hydratase / 3-hydroxybutyryl-CoA epimerase: OH818_16295, OH818_20560.
  (S)-3-Hydroxyisobutyrate <=> (S)-Methylmalonate semialdehyde. (S)-3-Hydroxyisobutyrate + NAD+ <=> (S)-Methylmalonate semialdehyde + NADH + H+ (R05066, EC 1.1.1.31). Catalysed by 3-hydroxyisobutyrate dehydrogenase: OH818_06445, mmsB (OH818_11670).
  (S)-Methylmalonate semialdehyde <=> Propanoyl-CoA. (S)-Methylmalonate semialdehyde + CoA + NAD+ <=> Propanoyl-CoA + CO2 + NADH + H+ (R00935, EC 1.2.1.27). Catalysed by malonate-semialdehyde dehydrogenase (acetylating) / methylmalonate-semialdehyde dehydrogenase: OH818_18280.
  (S)-Methylmalonate semialdehyde <=> Methylmalonate. (S)-Methylmalonate semialdehyde + NAD+ + H2O <=> Methylmalonate + NADH + H+ (R03869, EC 1.2.1.3). Catalysed by aldehyde dehydrogenase (NAD+): OH818_06070, OH818_14595, OH818_24870.
  2-Methylpropanoyl-CoA <=> [Dihydrolipoyllysine-residue (2-methylpropanoyl)transferase] S-(2-methylpropanoyl)dihydrolipoyllysine. 2-Methylpropanoyl-CoA + Enzyme N6-(dihydrolipoyl)lysine <=> CoA + [Dihydrolipoyllysine-residue (2-methylpropanoyl)transferase] S-(2-methylpropanoyl)dihydrolipoyllysine (R02662, EC 2.3.1.168). Catalysed by 2-oxoisovalerate dehydrogenase E2 component (dihydrolipoyl transacylase): OH818_04325.
  D-Phenylalanine <=> Phenylpyruvate. D-Phenylalanine + H2O + Quinone <=> Phenylpyruvate + Ammonia + Hydroquinone (R01374, EC 1.4.5.1). Catalysed by D-amino-acid dehydrogenase: OH818_19640.
  D-Phenylalanine <=> Phenylpyruvate. D-Phenylalanine + 2-Oxoglutarate <=> Phenylpyruvate + D-Glutamate (R01582, EC 2.6.1.21). Catalysed by D-alanine transaminase: OH818_09135.
